One subsystem of AGORA2 Staphylococcus aureus subsp aureus CIG1096, a genome-scale metabolic model of Staphylococcus aureus subsp aureus CIG1096, version 2.01: 4 reactions and 5 genes.

- L-alanine + H+ + Pimeloyl-CoA <=> 8-Amino-7-oxononanoate + CO2 + CoA in the cytosol. 8-amino-7-oxononanoate synthase (EC 2.3.1.47), no gene assigned. MetaNetX MNXR733.
- 8-Amino-7-oxononanoate + S-Adenosyl-L-methionine <=> S-Adenosyl-4-methylthio-2-oxobutanoate + 7,8-Diaminononanoate in the cytosol. adenosylmethionine-8-amino-7-oxononanoate transaminase (EC 2.6.1.62), encoded by 931443.3.259.peg. MetaNetX MNXR700.
- Holocarboxylase (biotin covalent bound to Lys residue of apoC) + ATP + Bicarbonate => ADP + Carboxybiotin-carboxyl-carrier protein + H+ + phosphate in the cytosol. biotin-carboxyl-carrier-protein:carbon-dioxide ligase (ADP-forming), encoded by SACIG1096_RS14575 and unknown gene and SACIG1096_RS14580 and SACIG1096_RS13925.
- S-Adenosyl-L-methionine + Dethiobiotin + Sulfur => Biotin + 5-Deoxyadenosine + H+ + L-methionine in the cytosol. Biotin synthase (EC 2.8.1.6), encoded by 931443.3.258.peg. MetaNetX MNXR81823.

Subsystem: Biotin metabolism